Btheta (Unsaif/metabolic_modelling_advancements): Nucleotides and nucleic acids
Organism: Bacteroides thetaiotaomicron
4 reactions and 2 genes.
The model file names no subsystems; reactions are grouped by the subsystem or pathway that their identifiers have in BiGG, VMH, KEGG or MetaCyc, so a group may be only a fragment of its pathway.

1. 3  nucleotidase  3  AMP, EC 3.1.3.6
   H2O + 3'-AMP -> Adenosine + Phosphate  (cytosol)
   Genes: NP_810149.1

2. 3  nucleotidase  3  cMP, EC 3.1.3.6
   H2O + 3'-cmp -> Cytidine + Phosphate  (cytosol)
   Genes: NP_810149.1

3. 3  nucleotidase  guanosine 3  phosphate, EC 3.1.3.6
   H2O + 3'-GMP -> Guanosine + Phosphate  (cytosol)
   Genes: NP_810149.1

4. Phosphoribosylaminoimidazole synthetase, EC 6.3.3.1
   ATP + 2-(Formamido)-N1-(5-phospho-D-ribosyl)acetamidine -> ADP + 5-amino-1-(5-phospho-D-ribosyl)imidazole + H+ + Phosphate  (cytosol)
   Genes: NP_813122.1

Genes: NP_810149.1, NP_813122.1